Transport in an organism or community that the file does not name
Subsystem of JB_bin_11_pep (JianfengLiu1/Biohydrogen_GEMs_iMeta), a genome-scale metabolic model of an organism or community that the file does not name. It holds 58 reactions and 29 genes.
The model file names no subsystems; reactions are grouped by the subsystem or pathway that their identifiers have in BiGG, VMH, KEGG or MetaCyc, so a group may be only a fragment of its pathway.

1. Trans-4-Hydroxy-L-proline transport (transport mechanism unknown - evidence from biolog data) (4HPRO_LT_Et)
   Trans 4 Hydroxy L proline [extracellular space] <-> Trans 4 Hydroxy L proline [cytosol]

2. L arabinitol transport via passive diffusion (ABTt_1)
   L Arabinitol [extracellular space] <-> L Arabinitol [cytosol]
   MetaNetX MNXR95190

3. L-alanine transport via ABC system (ALAabc)
   L-Alanine [extracellular space] + ATP [cytosol] + H2O [cytosol] -> ADP [cytosol] + L-Alanine [cytosol] + H+ [cytosol] + Phosphate [cytosol]
   Genes: JB_bin_11_GM002035
   MetaNetX MNXR95703

4. L-arabinose transport via proton symport (ARBt2r)
   L-Arabinose [extracellular space] + H+ [extracellular space] -> L-Arabinose [cytosol] + H+ [cytosol]
   Genes: JB_bin_11_GM000026
   MetaNetX MNXR95936

5. L-aspartate transport via ABC system (ASPabc), EC 3.6.3.21
   L-Aspartate [extracellular space] + ATP [cytosol] + H2O [cytosol] -> ADP [cytosol] + L-Aspartate [cytosol] + H+ [cytosol] + Phosphate [cytosol]
   Genes: JB_bin_11_GM002035
   Rhea 29039, 29040; MetaNetX MNXR96103

6. Cadminum transport out via antiport (CD2t4)
   Cadmium [cytosol] + H+ [extracellular space] + Potassium [extracellular space] -> Cadmium [extracellular space] + H+ [cytosol] + Potassium [cytosol]
   Genes: JB_bin_11_GM001838
   MetaNetX MNXR96498

7. Cobalt (Co+2) transport via diffusion (extracellular to cytoplasm) (COBALTt5)
   Co2+ [cytosol] <-> Co2+ [extracellular space]
   Genes: JB_bin_11_GM000701 or JB_bin_11_GM000891
   Rhea 28578, 28579; MetaNetX MNXR96821

8. L-cysteine transport via ABC system (CYSabc), EC 3.6.3.21
   ATP [cytosol] + L-Cysteine [extracellular space] + H2O [cytosol] -> ADP [cytosol] + L-Cysteine [cytosol] + H+ [cytosol] + Phosphate [cytosol]
   Genes: JB_bin_11_GM002035
   Rhea 29783, 29784; MetaNetX MNXR97025

9. Major Facilitator(MFS) TCDB:2.A.1.14.6 (Clt)
   Chloride [extracellular space] <-> Chloride [cytosol]
   Genes: JB_bin_11_GM002313
   Rhea 29823, 29824; MetaNetX MNXR96797

10. 1-deoxy-d-xyluose transport (DXYLUDtex)
   1-deoxy-D-xylulose [extracellular space] <-> 1-deoxy-D-xylulose [periplasm]
   Rhea 28446, 28447; MetaNetX MNXR97833

11. Iron (II) transport via ABC system (FE2abc)
   ATP [cytosol] + Fe2+ [extracellular space] + H2O [cytosol] -> ADP [cytosol] + Fe2+ [cytosol] + H+ [cytosol] + Phosphate [cytosol]
   Genes: JB_bin_11_GM002141
   MetaNetX MNXR99504

12. Iron  III  dicitrate transport via ABC system (FEDCabc)
   ATP [cytosol] + 2 Citrate [extracellular space] + Iron (Fe3+) [extracellular space] + H2O [cytosol] -> ADP [cytosol] + 2 Citrate [cytosol] + Iron (Fe3+) [cytosol] + H+ [cytosol] + Phosphate [cytosol]
   Genes: JB_bin_11_GM002142
   MetaNetX MNXR99538

13. FEexchange
   Iron (Fe3+) [extracellular space] <-> Iron (Fe3+) [cytosol]

14. Formate transport in via proton symport (FORt2)
   Formate [extracellular space] + H+ [extracellular space] -> Formate [cytosol] + H+ [cytosol]
   Genes: JB_bin_11_GM000793
   MetaNetX MNXR99621

15. D-fructose transport in via proton symport (periplasm) (FRUt3)
   D-Fructose [periplasm] + H+ [periplasm] -> D-Fructose [cytosol] + H+ [cytosol]
   Genes: JB_bin_11_GM000026
   MetaNetX MNXR99664

16. D galactose transport in via proton symport (GALt2)
   D-Galactose [extracellular space] + H+ [extracellular space] -> D-Galactose [cytosol] + H+ [cytosol]
   Genes: JB_bin_11_GM000026 or JB_bin_11_GM001271
   Rhea 29019, 29020; MetaNetX MNXR100026

17. L-glutamine transport via ABC system (GLNabc), EC 3.6.3.21
   ATP [cytosol] + L-Glutamine [extracellular space] + H2O [cytosol] -> ADP [cytosol] + L-Glutamine [cytosol] + H+ [cytosol] + Phosphate [cytosol]
   Genes: JB_bin_11_GM002035
   Rhea 29895, 29896; MetaNetX MNXR100258

18. L-glutamate transport via ABC system (GLUabc), EC 3.6.3.21
   ATP [cytosol] + L-Glutamate [extracellular space] + H2O [cytosol] -> ADP [cytosol] + L-Glutamate [cytosol] + H+ [cytosol] + Phosphate [cytosol]
   Genes: JB_bin_11_GM002035
   Rhea 29035, 29036; MetaNetX MNXR100299

19. Glutathione transport (GTHRDt2_1)
   ATP [cytosol] + Reduced glutathione [extracellular space] + H2O [cytosol] -> ADP [cytosol] + Reduced glutathione [cytosol] + H+ [cytosol] + Phosphate [cytosol]
   Genes: JB_bin_11_GM002035

20. H2s transport (diffusion) (H2St1)
   Hydrogen sulfide [cytosol] <-> Hydrogen sulfide [extracellular space]
   Genes: none (spontaneous)
   MetaNetX MNXR100494

21. Bicarbonate transport via ABC (HCO3abc)
   ATP [cytosol] + H2O [cytosol] + Bicarbonate [extracellular space] -> ADP [cytosol] + H+ [cytosol] + Bicarbonate [cytosol] + Phosphate [cytosol]
   Genes: JB_bin_11_GM000182
   MetaNetX MNXR96227

22. L-histidine transport via ABC system (HISabc), EC 3.6.3.21
   ATP [cytosol] + H2O [cytosol] + L-Histidine [extracellular space] -> ADP [cytosol] + H+ [cytosol] + L-Histidine [cytosol] + Phosphate [cytosol]
   Genes: JB_bin_11_GM002035
   Rhea 29891, 29892; MetaNetX MNXR100644

23. L-isoleucine transport via ABC system (ILEabc)
   ATP [cytosol] + H2O [cytosol] + L-Isoleucine [extracellular space] -> ADP [cytosol] + H+ [cytosol] + L-Isoleucine [cytosol] + Phosphate [cytosol]
   Genes: JB_bin_11_GM002035
   Rhea 29819, 29820; MetaNetX MNXR100821

24. Potassium ABC transporter (Kabc), EC 3.6.3.10, 3.6.3.12
   ATP [cytosol] + H2O [cytosol] + Potassium [extracellular space] -> ADP [cytosol] + H+ [cytosol] + Potassium [cytosol] + Phosphate [cytosol]
   Genes: JB_bin_11_GM001059 or (JB_bin_11_GM001059 and JB_bin_11_GM001060 and JB_bin_11_GM001061)
   Rhea 16777, 16778; MetaNetX MNXR100657

25. L-leucine transport via ABC system (LEUabc)
   ATP [cytosol] + H2O [cytosol] + L-Leucine [extracellular space] -> ADP [cytosol] + H+ [cytosol] + L-Leucine [cytosol] + Phosphate [cytosol]
   Genes: JB_bin_11_GM002035
   Rhea 29807, 29808; MetaNetX MNXR101054

26. Lipoate transport via proton symport (LIPOPBt)
   H+ [extracellular space] + Lipoate [extracellular space] -> H+ [cytosol] + Lipoate [cytosol]
   Genes: JB_bin_11_GM000295

27. MAN1P transport inout via proton symport (MAN1Pt6)
   H+ [extracellular space] + D-Mannose 1-phosphate [extracellular space] <-> H+ [cytosol] + D-Mannose 1-phosphate [cytosol]
   MetaNetX MNXR101377

28. Mannotetraose transport via ABC transporter (MANTTRabc)
   ATP [cytosol] + H2O [cytosol] + Mannotetraose [extracellular space] -> ADP [cytosol] + H+ [cytosol] + Mannotetraose [cytosol] + Phosphate [cytosol]
   MetaNetX MNXR101399

29. Melibiose transport via ABC system (import) (MELIBabc)
   ATP [cytosol] + H2O [cytosol] + Melibiose [extracellular space] -> ADP [cytosol] + H+ [cytosol] + Melibiose [cytosol] + Phosphate [cytosol]
   MetaNetX MNXR138586

30. D-methionine transport via ABC system (METDabc)
   ATP [cytosol] + H2O [cytosol] + D-Methionine [extracellular space] -> ADP [cytosol] + H+ [cytosol] + D-Methionine [cytosol] + Phosphate [cytosol]
   Genes: JB_bin_11_GM002035
   Rhea 29767, 29768; MetaNetX MNXR101472

31. L-methionine transport via ABC system (METabc)
   ATP [cytosol] + H2O [cytosol] + L-Methionine [extracellular space] -> ADP [cytosol] + H+ [cytosol] + L-Methionine [cytosol] + Phosphate [cytosol]
   Genes: JB_bin_11_GM002035
   Rhea 29779, 29780; MetaNetX MNXR101489

32. Magnesium transport in/out via permease (no H+) (MGt5)
   Magnesium [cytosol] <-> Magnesium [extracellular space]
   Genes: JB_bin_11_GM000701 or JB_bin_11_GM000891 or JB_bin_11_GM001273
   Rhea 29827, 29828; MetaNetX MNXR101507

33. Manganese transport via ABC system (MNabc), EC 3.6.3.35
   ATP [cytosol] + H2O [cytosol] + Manganese [extracellular space] -> ADP [cytosol] + H+ [cytosol] + Manganese [cytosol] + Phosphate [cytosol]
   Genes: JB_bin_11_GM002451 or (JB_bin_11_GM001515 and JB_bin_11_GM001831 and JB_bin_11_GM001832)
   Rhea 17365, 17366; MetaNetX MNXR101680

34. Methanesulfonate transport via ABC system (MSO3abc)
   ATP [cytosol] + H2O [cytosol] + Methanesulfonate [extracellular space] -> ADP [cytosol] + H+ [cytosol] + Methanesulfonate [cytosol] + Phosphate [cytosol]
   Genes: JB_bin_11_GM000182
   MetaNetX MNXR101741

35. Nitrite transport out via proton antiport (NO2t3)
   H+ [extracellular space] + Nitrite [cytosol] -> H+ [cytosol] + Nitrite [extracellular space]
   Rhea 28979, 28980; MetaNetX MNXR101985

36. Octadecenoate transport via proton symport (OCDCEAt2pp)
   H+ [periplasm] + Octadecenoate (n-C18:1) [periplasm] -> H+ [cytosol] + Octadecenoate (n-C18:1) [cytosol]
   MetaNetX MNXR102143

37. L-proline transport via ABC system (PROabc)
   ATP [cytosol] + H2O [cytosol] + L-Proline [extracellular space] -> ADP [cytosol] + H+ [cytosol] + Phosphate [cytosol] + L-Proline [cytosol]
   Genes: JB_bin_11_GM002035 or (JB_bin_11_GM001156 and JB_bin_11_GM001157) or (JB_bin_11_GM001155 and JB_bin_11_GM001156 and JB_bin_11_GM001157)
   Rhea 29815, 29816; MetaNetX MNXR103210

38. Raffinose transport in via proton symport (RAFFINt2)
   H+ [extracellular space] + Raffinose [extracellular space] -> H+ [cytosol] + Raffinose [cytosol]
   MetaNetX MNXR103416

39. SALCt
   Salicylate [extracellular space] <-> Salicylate [cytosol]

40. Siderophore Mediated Iron Acquisition: Staphyloferrin B transport via ABC (SMIA2abc)
   ATP [cytosol] + H2O [cytosol] + Iron bound extracellular staphyloferrin A [extracellular space] -> ADP [cytosol] + Fe2+ [cytosol] + H+ [cytosol] + Phosphate [cytosol] + Staphyloferrin A [cytosol]
   Genes: JB_bin_11_GM002141

41. Siderophore Mediated Iron Acquisition: Staphyloferrin A export (SMIA1Eabc)
   ATP [cytosol] + H2O [cytosol] + Staphyloferrin A [cytosol] -> ADP [cytosol] + H+ [cytosol] + Phosphate [cytosol] + Staphyloferrin A [extracellular space]
   Genes: JB_bin_11_GM002141

42. Sulfate transport in via proton symport (SO4t2)
   H+ [extracellular space] + Sulfate [extracellular space] -> H+ [cytosol] + Sulfate [cytosol]
   Genes: JB_bin_11_GM000422
   Rhea 28574, 28575; MetaNetX MNXR104466

43. Sulfate transport via ABC system (SULabc), EC 3.6.3.25
   ATP [cytosol] + H2O [cytosol] + Sulfate [extracellular space] -> ADP [cytosol] + H+ [cytosol] + Phosphate [cytosol] + Sulfate [cytosol]
   Genes: JB_bin_11_GM000182
   Rhea 10192, 10193; MetaNetX MNXR104655

44. D-tartrate transport (transport mechanism unknown - evidence from biolog data) (TARTR_D_Et)
   D-tartrate [extracellular space] <-> D-tartrate [cytosol]

45. Taurine transport via ABC system (TAURabc), EC 3.6.3.36
   ATP [cytosol] + H2O [cytosol] + Taurine [extracellular space] -> ADP [cytosol] + H+ [cytosol] + Phosphate [cytosol] + Taurine [cytosol]
   Genes: JB_bin_11_GM000182
   Rhea 14613, 14614; MetaNetX MNXR104732

46. L-valine transport via ABC system (VALabc)
   ATP [cytosol] + H2O [cytosol] + L-Valine [extracellular space] -> ADP [cytosol] + H+ [cytosol] + Phosphate [cytosol] + L-Valine [cytosol]
   Genes: JB_bin_11_GM002035
   Rhea 29803, 29804; MetaNetX MNXR105187

47. Xanthine transport in via proton symport (XANt2)
   H+ [extracellular space] + Xanthine [extracellular space] -> H+ [cytosol] + Xanthine [cytosol]
   Genes: JB_bin_11_GM000787
   Rhea 29663, 29664; MetaNetX MNXR105227

48. Facilitated diffusion (r0963)
   Folate [extracellular space] -> Folate [cytosol]
   MetaNetX MNXR105408

49. ADD_xyl
   Diphosphate [extracellular space] + H+ [extracellular space] -> Diphosphate [cytosol] + H+ [cytosol]

50. PIexchange
   Phosphate [extracellular space] <-> Phosphate [cytosol]

51. Acetoin transport via ABC system (ACTNabc)
   R Acetoin [extracellular space] + ATP [cytosol] + H2O [cytosol] -> R Acetoin [cytosol] + ADP [cytosol] + H+ [cytosol] + Phosphate [cytosol]
   Genes: JB_bin_11_GM000447 or (JB_bin_11_GM001680 and JB_bin_11_GM002510)
   MetaNetX MNXR95424

52. Acetoin efflux  via ABC system (ACTNabc1)
   R Acetoin [cytosol] + ATP [cytosol] + H2O [cytosol] -> R Acetoin [extracellular space] + ADP [cytosol] + H+ [cytosol] + Phosphate [cytosol]
   Genes: JB_bin_11_GM001680 and JB_bin_11_GM002510
   MetaNetX MNXR95425

53. Copper transport via ABC system (Cuabc), EC 3.6.3.4
   ATP [cytosol] + Copper [extracellular space] + H2O [cytosol] -> ADP [cytosol] + Copper [cytosol] + H+ [cytosol] + Phosphate [cytosol]
   Genes: JB_bin_11_GM001072
   Rhea 10376, 10377; MetaNetX MNXR96952

54. Copper export via ATPase (Cut1), EC 3.6.3.4
   ATP [cytosol] + Copper [cytosol] + H2O [cytosol] -> ADP [cytosol] + Copper [extracellular space] + H+ [cytosol] + Phosphate [cytosol]
   Genes: JB_bin_11_GM001072
   Rhea 10376, 10377; MetaNetX MNXR96950

55. Nickel transport via ABC system (NIabc), EC 3.6.3.24
   ATP [cytosol] + H2O [cytosol] + Nickel [extracellular space] -> ADP [cytosol] + H+ [cytosol] + Nickel [cytosol] + Phosphate [cytosol]
   Genes: JB_bin_11_GM002035
   Rhea 15557, 15558; MetaNetX MNXR101959

56. Nickel transport in/out via permease(noH+) (NIt5)
   Nickel [cytosol] <-> Nickel [extracellular space]
   Genes: JB_bin_11_GM000891
   Rhea 29831, 29832; MetaNetX MNXR101958

57. Zinc transport out via antiport (ZN2t4)
   H+ [extracellular space] + Potassium [extracellular space] + Zinc [cytosol] -> H+ [cytosol] + Potassium [cytosol] + Zinc [extracellular space]
   Genes: JB_bin_11_GM001838
   MetaNetX MNXR105279

58. Zinc transport via ABC system (ZNabc), EC 3.6.3.5
   ATP [cytosol] + H2O [cytosol] + Zinc [extracellular space] -> ADP [cytosol] + H+ [cytosol] + Phosphate [cytosol] + Zinc [cytosol]
   Genes: JB_bin_11_GM001515 and JB_bin_11_GM001831 and JB_bin_11_GM001832
   Rhea 29795, 29796; MetaNetX MNXR105281

Genes: JB_bin_11_GM000447, JB_bin_11_GM001680, JB_bin_11_GM002510, JB_bin_11_GM002035, JB_bin_11_GM000026, JB_bin_11_GM001838, JB_bin_11_GM000701, JB_bin_11_GM000891, JB_bin_11_GM002313, JB_bin_11_GM001072, JB_bin_11_GM002141, JB_bin_11_GM002142, JB_bin_11_GM000793, JB_bin_11_GM001271, JB_bin_11_GM000182, JB_bin_11_GM001059, JB_bin_11_GM001060, JB_bin_11_GM001061, JB_bin_11_GM000295, JB_bin_11_GM001273, JB_bin_11_GM002451, JB_bin_11_GM001515, JB_bin_11_GM001831, JB_bin_11_GM001832, JB_bin_11_GM001156, JB_bin_11_GM001157, JB_bin_11_GM001155, JB_bin_11_GM000422, JB_bin_11_GM000787